One subsystem of blankName (saracardoso/Metabolic_Models), a genome-scale metabolic model of Homo sapiens: 7 reactions and 6 genes.

- H2O + thiamin-PP → H+ + Pi + thiamin-P in the mitochondria. MAR08744, encoded by NTPCR. KEGG R00615; MetaNetX MNXR104756.
- ATP + thiamin → AMP + H+ + thiamin-PP in the cytosol. MAR04204 (EC 2.7.6.2), encoded by TPK1. Rhea 11577, 11576; KEGG R00619; MetaNetX MNXR104886.
- ATP + thiamin-PP → ADP + thiamin-PPP in the cytosol. MAR04206 (EC 2.7.6.2), encoded by TPK1. Rhea 11241, 11240; KEGG R00616; MetaNetX MNXR104888.
- H2O + thiamin-PPP → H+ + Pi + thiamin-PP in the cytosol. MAR04207 (EC 3.6.1.28), encoded by THTPA. Rhea 11745, 11744; KEGG R00618; MetaNetX MNXR104825.
- H2O + thiamin-PP → H+ + Pi + thiamin-P in the cytosol. MAR04208 (EC 3.6.1.15), encoded by NTPCR. KEGG R00615; MetaNetX MNXR104756.
- H2O + thiamin-P → Pi + thiamin in the cytosol. MAR08748, no gene assigned. KEGG R02135; MetaNetX MNXR104823.
- H+ + pyruvate + thiamin-PP → 2-(alpha-hydroxyethyl)thiamine-diphosphate + CO2 in the cytosol. MAR08746 (EC 1.2.4.1), encoded by (PDHA1 and PDHB) or (PDHA2 and PDHB). KEGG R00014; MetaNetX MNXR102428.

Genes: TPK1, THTPA, NTPCR, PDHA1, PDHB, PDHA2

Subsystem: Thiamine metabolism